Carbon fixation in photosynthetic organisms in Streptococcus suis A7
Subsystem of Path2Models BMID000000142569, a genome-scale metabolic model of Streptococcus suis A7. It holds 15 reactions and 12 genes.
The model assigns no subsystems; reactions are grouped by the KEGG pathway of their KEGG reaction, so a group may be only a fragment of its pathway. Arrows are two-way because the pipeline did not curate directions.

1. D-fructose-1,6-bisphosphate D-glyceraldehyde-3-phosphate-lyase (glycerone-phosphate-forming) (MNXR2184_i), EC 4.1.2.13
   D-fructofuranose 1,6-bisphosphate(4-) <=> D-glyceraldehyde 3-phosphate + glycerone phosphate  (intracellular)
   Genes: SSUA7_0315

2. D-glyceraldehyde-3-phosphate:NAD+ oxidoreductase (phosphorylating) (MNXR2549_i), EC 1.2.1.12, 1.2.1.13, 1.2.1.59
   H(+) + NADH(2-) + 3-phosphonato-D-glyceroyl phosphate(4-) <=> D-glyceraldehyde 3-phosphate + NAD(+) + phosphate  (intracellular)
   Genes: SSUA7_0149

3. D-glyceraldehyde-3-phosphate aldose-ketose-isomerase (MNXR5115_i), EC 5.3.1.1
   glycerone phosphate <=> D-glyceraldehyde 3-phosphate  (intracellular)
   Genes: SSUA7_0487

4. Sedoheptulose-7-phosphate:D-glyceraldehyde-3-phosphate glycolaldehyde transferase (MNXR56324_i), EC 2.2.1.1
   sedoheptulose 7-phosphate(2-) + D-glyceraldehyde 3-phosphate <=> D-xylulose 5-phosphate(2-) + D-ribose 5-phosphate  (intracellular)
   Genes: SSUA7_0181 or SSUA7_0182 or SSUA7_1871

5. D-ribose-5-phosphate aldose-ketose-isomerase (MNXR55894_i), EC 5.3.1.20, 5.3.1.6
   D-ribulose 5-phosphate(2-) <=> D-ribose 5-phosphate  (intracellular)
   Genes: SSUA7_1285

6. D-Ribulose-5-phosphate 3-epimerase (MNXR4653_i), EC 5.1.3.1
   D-xylulose 5-phosphate(2-) <=> D-ribulose 5-phosphate(2-)  (intracellular)
   Genes: SSUA7_1815

7. D-Fructose 6-phosphate:D-glyceraldehyde-3-phosphate glycolaldehyde transferase (MNXR35646_i), EC 2.2.1.1
   D-xylulose 5-phosphate(2-) + D-erythrose 4-phosphate(2-) <=> D-glyceraldehyde 3-phosphate + beta-D-fructofuranose 6-phosphate(2-)  (intracellular)
   Genes: SSUA7_0181 or SSUA7_0182 or SSUA7_1871

8. D-glyceraldehyde-3-phosphate:NADP+ oxidoreductase (phosphorylating) (MNXR2550_i), EC 1.2.1.13, 1.2.1.59
   H(+) + 3-phosphonato-D-glyceroyl phosphate(4-) + NADPH <=> NADP(+) + D-glyceraldehyde 3-phosphate + phosphate  (intracellular)
   Genes: SSUA7_0149

9. D-Fructose-1,6-bisphosphate 1-phosphohydrolase (MNXR39683_i), EC 3.1.3.11
   H2O + D-fructofuranose 1,6-bisphosphate(4-) <=> beta-D-fructofuranose 6-phosphate(2-) + phosphate  (intracellular)
   Genes: SSUA7_0498

10. Sedoheptulose 1,7-bisphosphate D-glyceraldehyde-3-phosphate-lyase (MNXR2186_i), EC 4.1.2.-, 4.1.2.13
   D-erythrose 4-phosphate(2-) + glycerone phosphate <=> sedoheptulose 1,7-bisphosphate(4-)  (intracellular)
   Genes: SSUA7_0315

11. ATP:3-phospho-D-glycerate 1-phosphotransferase (MNXR4189_i), EC 2.7.2.3
   3-phosphonato-D-glyceroyl phosphate(4-) + ADP <=> 3-phospho-D-glycerate + ATP  (intracellular)
   Genes: SSUA7_0150

12. L-Alanine:2-oxoglutarate aminotransferase (MNXR32635_i), EC 2.6.1.2
   pyruvate + L-glutamate <=> 2-oxoglutarate + L-alanine zwitterion  (intracellular)
   Genes: SSUA7_0322

13. L-Aspartate:2-oxoglutarate aminotransferase (MNXR32641_i), EC 2.6.1.1
   oxaloacetate + L-glutamate <=> 2-oxoglutarate + L-aspartate(1-)  (intracellular)
   Genes: SSUA7_0322

14. phosphate:oxaloacetate carboxy-lyase (adding phosphate;phosphoenolpyruvate-forming) (MNXR4381_i), EC 4.1.1.31
   H(+) + oxaloacetate + phosphate <=> CO(2) + H2O + phosphoenolpyruvate  (intracellular)
   Genes: SSUA7_0483

15. ATP:oxaloacetate carboxy-lyase (transphosphorylating;phosphoenolpyruvate-forming) (MNXR4383_i), EC 4.1.1.49
   CO(2) + ADP + phosphoenolpyruvate <=> ATP + oxaloacetate  (intracellular)
   Genes: SSUA7_0483